# Cardiolipin Biosynthesis CL(18:1(9Z)/20:0/20:4(5Z,8Z,11Z,14Z)/20:4(5Z,8Z,11Z,14Z)) (SMP0099504, PW100527)

Organism: Drosophila melanogaster
Category: Metabolic

## Steps
1. NADH + Dihydroxyacetone phosphate + Hydrogen Ion => NAD + Glycerol 3-phosphate; enzyme: Glycerol-3-phosphate dehydrogenase [NAD(+)], cytoplasmic (Gpdh)
2. Oleoyl-CoA + Glycerol 3-phosphate => Coenzyme A + LPA(18:1(9Z)/0:0); enzyme: BcDNA.GH07066 (mino)
3. Eicosanoyl-CoA + LPA(18:1(9Z)/0:0) => Coenzyme A + PA(18:1(9Z)/20:0); enzyme: 1-acyl-sn-glycerol-3-phosphate acyltransferase (Agpat1)
4. Transport: PA(18:1(9Z)/20:0) [Mitochondrial Outer Membrane] => PA(18:1(9Z)/20:0) [Mitochondrial Inner Membrane]
5. Cytidine triphosphate + PA(18:1(9Z)/20:0) => CDP-DG(18:1(9Z)/20:0) + Pyrophosphate; enzyme: Phosphatidate cytidylyltransferase (CdsA-RA); EC 2.7.7.41
6. CDP-DG(18:1(9Z)/20:0) + Glycerol 3-phosphate => Cytidine monophosphate + PGP(18:1(9Z)/20:0); enzyme: CDP-diacylglycerol--glycerol-3-phosphate 3-phosphatidyltransferase (PL D); EC 2.7.8.5
7. Water + PGP(18:1(9Z)/20:0) => PG(18:1(9Z)/20:0) + Phosphate; enzyme: Phosphatidylglycerophosphatase and protein-tyrosine phosphatase 1 (PTPMT1)
8. PG(18:1(9Z)/20:0) + CDP-DG(20:4(5Z,8Z,11Z,14Z)/20:4(5Z,8Z,11Z,14Z)) => Cytidine monophosphate + CL(18:1(9Z)/20:0/20:4(5Z,8Z,11Z,14Z)/20:4(5Z,8Z,11Z,14Z)); enzyme: Probable cardiolipin synthase (CMP-forming) (CLS)

## Linked pathways
Glycolysis via Dihydroxyacetone phosphate

## Proteins
Phosphatidate cytidylyltransferase (CdsA-RA, B6IDT4); BcDNA.GH07066 (mino, Q9Y137); 1-acyl-sn-glycerol-3-phosphate acyltransferase (Agpat1, Q9VYJ4); Glycerol-3-phosphate dehydrogenase [NAD(+)], cytoplasmic (Gpdh, Q9VML0); CDP-diacylglycerol--glycerol-3-phosphate 3-phosphatidyltransferase (PL D, Q9VE36); Phosphatidylglycerophosphatase and protein-tyrosine phosphatase 1 (PTPMT1, Q9VCI6); Probable cardiolipin synthase (CMP-forming) (CLS, Q9VBN4)

## Metabolites
CDP-DG(18:1(9Z)/20:0); CDP-DG(20:4(5Z,8Z,11Z,14Z)/20:4(5Z,8Z,11Z,14Z)); CL(18:1(9Z)/20:0/20:4(5Z,8Z,11Z,14Z)/20:4(5Z,8Z,11Z,14Z)); Coenzyme A; Cytidine monophosphate; Cytidine triphosphate; Dihydroxyacetone phosphate; Eicosanoyl-CoA; Glycerol 3-phosphate; Hydrogen Ion; LPA(18:1(9Z)/0:0); NAD; NADH; Oleoyl-CoA; PA(18:1(9Z)/20:0); PG(18:1(9Z)/20:0); PGP(18:1(9Z)/20:0); Phosphate; Pyrophosphate; Water

## Summary
Cardiolipin (CL) is an important component of the inner mitochondrial membrane where it constitutes about 20% of the total lipid composition. It is essential for the optimal function of numerous enzymes that are involved in mitochondrial energy metabolism (Wikipedia). Cardiolipin biosynthesis occurs mainly in the mitochondria, but there also exists an alternative synthesis route for CDP-diacylglycerol that takes place in the endoplasmic reticulum. This second route may supplement this pathway. All membrane-localized enzymes are coloured dark green in the image. First, dihydroxyacetone phosphate (or glycerone phosphate) from glycolysis is used by the cytosolic enzyme glycerol-3-phosphate dehydrogenase [NAD(+)] to synthesize sn-glycerol 3-phosphate. Second, the mitochondrial outer membrane enzyme glycerol-3-phosphate acyltransferase esterifies an acyl-group to the sn-1 position of sn-glycerol 3-phosphate to form 1-acyl-sn-glycerol 3-phosphate (lysophosphatidic acid or LPA). Third, the enzyme 1-acyl-sn-glycerol-3-phosphate acyltransferase converts LPA into phosphatidic acid (PA or 1,2-diacyl-sn-glycerol 3-phosphate) by esterifying an acyl-group to the sn-2 position of the glycerol backbone. PA is then transferred to the inner mitochondrial membrane to continue cardiolipin synthesis. Fourth, magnesium-dependent phosphatidate cytidylyltransferase catalyzes the conversion of PA into CDP-diacylglycerol. Fifth, CDP-diacylglycerol--glycerol-3-phosphate 3-phosphatidyltransferase synthesizes phosphatidylglycerophosphate (PGP). Sixth, phosphatidylglycerophosphatase and protein-tyrosine phosphatase dephosphorylates PGP to form phosphatidylglycerol (PG). Last, cardiolipin synthase catalyzes the synthesis of cardiolipin by transferring a phosphatidyl group from a second CDP-diacylglycerol to PG. It requires a divalent metal cation cofactor.